One subsystem of BiGG (Jingyi-Cai/OptME), a genome-scale metabolic model of an organism or community that the file does not name: 3 reactions.
The model file names no subsystems; reactions are grouped by the subsystem or pathway that their identifiers have in BiGG, VMH, KEGG or MetaCyc, so a group may be only a fragment of its pathway.

reaction | equation | compartment | EC | gene rule | PMID
EGTB | Gamma-L-Glutamyl-L-cysteine + Hercynine + O2 → Gamma glutamyl-hercynylcysteine sulfoxide | cytosol | - | - | -
EGTC | Flavin adenine dinucleotide reduced + Gamma glutamyl-hercynylcysteine sulfoxide → Flavin adenine dinucleotide oxidized + L-Glutamate + Hercynylcysteine sulfoxide | cytosol | - | - | -
EGTE | Hercynylcysteine sulfoxide → Ergothioneine + Ammonium + Pyruvate | cytosol | - | - | -

Subsystem: Ergothioneine biosynthesis